One subsystem of AGORA2 Campylobacter coli Z156, a genome-scale metabolic model of Campylobacter coli Z156, version 2.01: 10 reactions and 12 genes.

1. D-Glutamate hydro-lyase (cyclizing)
   D-Glutamate ⇌ 5-Oxo-D-proline + Water  (cytosol)
   Genes: CCO99_RS08470

2. glutamate racemase, EC 5.1.1.3
   D-Glutamate ⇌ L-glutamate  (cytosol)
   Genes: 887313.3.1470.peg

3. L-Alanine Transaminase, EC 2.6.1.2
   2-Oxoglutarate + L-alanine ⇌ L-glutamate + Pyruvate  (cytosol)

4. ATP:L-glutamate 1-phosphotransferase
   ATP + L-glutamate + proton ⇌ ADP + L-Glutamyl 1-phosphate  (cytosol)
   Genes: CCO99_RS07840 or WP_002779153.1

5. Glutamine Synthetase, EC 6.3.1.2
   ATP + L-glutamate + Ammonium → ADP + L-glutamine + proton + hydrogenphosphate  (cytosol)
   Genes: 887313.3.732_18.peg

6. L-Glutamate:NADP+ oxidoreductase (transaminating), EC 1.4.1.13
   2 L-glutamate + Nicotinamide adenine dinucleotide phosphate ⇌ 2-Oxoglutarate + L-glutamine + proton + Nicotinamide adenine dinucleotide phosphate - reduced  (cytosol)
   Genes: CCO99_RS05290 and CCO99_RS05295

7. glutamate synthase (NADH2), EC 1.4.1.13
   2-Oxoglutarate + L-glutamine + proton + Nicotinamide adenine dinucleotide - reduced → 2 L-glutamate + Nicotinamide adenine dinucleotide  (cytosol)
   Genes: 887313.3.700_1.peg or 887313.3.701_2.peg

8. Glutamate Decarboxylase, EC 4.1.1.15
   L-glutamate + proton → 4-Aminobutanoate + Carbon dioxide  (cytosol)
   Genes: CCO99_RS02760 or speA

9. 1-pyrroline-5-carboxylate dehydrogenase, EC 1.5.1.12
   1-Pyrroline-5-carboxylate + 2 Water + Nicotinamide adenine dinucleotide → L-glutamate + proton + Nicotinamide adenine dinucleotide - reduced  (cytosol)
   Genes: CCO99_RS07410

10. 1-pyrroline-5-carboxylate dehydrogenase, EC 1.5.1.12
   L-Glutamate 5-semialdehyde + Water + Nicotinamide adenine dinucleotide → L-glutamate + 2 proton + Nicotinamide adenine dinucleotide - reduced  (cytosol)
   Genes: CCO99_RS07410

Genes: CCO99_RS07840, WP_002779153.1, 887313.3.732_18.peg, CCO99_RS02760, speA, CCO99_RS08470, CCO99_RS05290, CCO99_RS05295, 887313.3.1470.peg, 887313.3.700_1.peg, 887313.3.701_2.peg, CCO99_RS07410

Subsystem: Glutamate metabolism